XR_BF (itsamit/BovineGut): One carbon pool by folate
Organism: an organism or community that the file does not name
22 reactions and 15 genes.
The model file names no subsystems; reactions are grouped by the subsystem or pathway that their identifiers have in BiGG, VMH, KEGG or MetaCyc, so a group may be only a fragment of its pathway.

1. 5-methyltetrahydrofolate:NADP+ oxidoreductase (rxn00910_c0bf), EC 1.5.1.20
   5-Methyltetrahydrofolate + NADP ⇌ 5-10-Methylenetetrahydrofolate + NADPH + H+  (c0bf)
   Genes: fig|6666666.1032887.peg.1800 or fig|6666666.1032887.peg.506

2. 5,10-methylenetetrahydrofolate:NADP+ oxidoreductase (rxn00907_c0bf), EC 1.5.1.5
   NADP + 5-10-Methylenetetrahydrofolate ⇌ 5-10-Methenyltetrahydrofolate + NADPH  (c0bf)
   Genes: (fig|6666666.1032887.peg.3054) and (fig|6666666.1032887.peg.3054)

3. 5,10-Methenyltetrahydrofolate 5-hydrolase(decyclizing) (rxn01211_c0bf), EC 3.5.4.9
   H2O + 5-10-Methenyltetrahydrofolate ⇌ H+ + 10-Formyltetrahydrofolate  (c0bf)
   Genes: fig|6666666.1032887.peg.56 or ((fig|6666666.1032887.peg.3054) and (fig|6666666.1032887.peg.3054))

4. Formate:tetrahydrofolate ligase (ADP-forming) (rxn00690_c0bf), EC 6.3.4.3
   ATP + Formate + Tetrahydrofolate ⇌ ADP + Phosphate + 10-Formyltetrahydrofolate  (c0bf)
   Genes: fig|6666666.1032887.peg.56

5. 5-Formiminotetrahydrofolate ammonia-lyase (cyclizing) (rxn01654_c0bf), EC 4.3.1.4
   NH3 + 5-10-Methenyltetrahydrofolate → 5-Formiminotetrahydrofolate + 2 H+  (c0bf)
   Genes: fig|6666666.1032887.peg.3055

6. rxn03005 (rxn03005_c0bf), EC 2.1.2.2
   N-Formyl-GAR + 2 H+ + Tetrahydrofolate ⇌ GAR + H2O + 5-10-Methenyltetrahydrofolate  (c0bf)
   Genes: fig|6666666.1032887.peg.3157

7. S Aminomethyldihydrolipoylprotein 6S tetrahydrofolate aminomethyltransferase ammonia forming (rxn01652_c0bf), EC 2.1.2.10
   H2O + 5-10-Methenyltetrahydrofolate ⇌ H+ + 5-Formyltetrahydrofolate  (c0bf)
   Genes: fig|6666666.1032887.peg.3157

8. 5-Formyltetrahydrofolate:L-glutamate N-formiminotransferase (rxn02283_c0bf), EC 2.1.2.5
   5-Formyltetrahydrofolate + L-Glutamate ⇌ N-Formyl-L-glutamate + H+ + Tetrahydrofolate  (c0bf)
   Genes: fig|6666666.1032887.peg.3832

9. 5,6,7,8-Tetrahydrofolate:NADP+ oxidoreductase (rxn00686_c0bf), EC 1.5.1.3
   NADP + Tetrahydrofolate ⇌ NADPH + H+ + Dihydrofolate  (c0bf)
   Genes: fig|6666666.1032887.peg.3035

10. Dihydrofolate:NADP+ oxidoreductase (rxn01602_c0bf), EC 1.5.1.3
   Dihydrofolate + NADP ⇌ Folate + NADPH + H+  (c0bf)
   Genes: fig|6666666.1032887.peg.3035

11. 5-Formyltetrahydrofolate cyclo-ligase (ADP-forming) (rxn01653_c0bf), EC 6.3.3.2
   ATP + 5-Formyltetrahydrofolate → ADP + Phosphate + 5-10-Methenyltetrahydrofolate  (c0bf)
   Genes: fig|6666666.1032887.peg.44

12. 5-methyltetrahydrofolate:NAD+ oxidoreductase (rxn04954_c0bf), EC 1.5.1.20
   NAD + 5-Methyltetrahydrofolate ⇌ NADH + H+ + 5-10-Methylenetetrahydrofolate  (c0bf)
   Genes: fig|6666666.1032887.peg.506 or fig|6666666.1032887.peg.1800

13. 5-methyltetrahydrofolate:NADP+ oxidoreductase (rxn00910_c0pr), EC 1.5.1.20
   5-Methyltetrahydrofolate + NADP ⇌ 5-10-Methylenetetrahydrofolate + NADPH + H+  (c0pr)
   Genes: fig|6666666.670881.peg.1790

14. 5,10-methylenetetrahydrofolate:NADP+ oxidoreductase (rxn00907_c0pr), EC 1.5.1.5
   NADP + 5-10-Methylenetetrahydrofolate ⇌ 5-10-Methenyltetrahydrofolate + NADPH  (c0pr)
   Genes: fig|6666666.670881.peg.1218 and fig|6666666.670881.peg.1218

15. 5,10-Methenyltetrahydrofolate 5-hydrolase(decyclizing) (rxn01211_c0pr), EC 3.5.4.9
   H2O + 5-10-Methenyltetrahydrofolate ⇌ H+ + 10-Formyltetrahydrofolate  (c0pr)
   Genes: fig|6666666.670881.peg.1218 and fig|6666666.670881.peg.1218

16. rxn03005 (rxn03005_c0pr), EC 2.1.2.2
   N-Formyl-GAR + 2 H+ + Tetrahydrofolate ⇌ GAR + H2O + 5-10-Methenyltetrahydrofolate  (c0pr)
   Genes: fig|6666666.670881.peg.2154

17. S Aminomethyldihydrolipoylprotein 6S tetrahydrofolate aminomethyltransferase ammonia forming (rxn01652_c0pr), EC 2.1.2.10
   H2O + 5-10-Methenyltetrahydrofolate ⇌ H+ + 5-Formyltetrahydrofolate  (c0pr)
   Genes: fig|6666666.670881.peg.2154

18. 5-Formyltetrahydrofolate:L-glutamate N-formiminotransferase (rxn02283_c0pr), EC 2.1.2.5
   5-Formyltetrahydrofolate + L-Glutamate ⇌ N-Formyl-L-glutamate + H+ + Tetrahydrofolate  (c0pr)
   Genes: fig|6666666.670881.peg.230

19. 5,6,7,8-Tetrahydrofolate:NADP+ oxidoreductase (rxn00686_c0pr), EC 1.5.1.3
   NADP + Tetrahydrofolate ⇌ NADPH + H+ + Dihydrofolate  (c0pr)
   Genes: fig|6666666.670881.peg.1348

20. Dihydrofolate:NADP+ oxidoreductase (rxn01602_c0pr), EC 1.5.1.3
   NADP + Dihydrofolate ⇌ Folate + NADPH + H+  (c0pr)
   Genes: fig|6666666.670881.peg.1348

21. 5-Formyltetrahydrofolate cyclo-ligase (ADP-forming) (rxn01653_c0pr), EC 6.3.3.2
   ATP + 5-Formyltetrahydrofolate → ADP + Phosphate + 5-10-Methenyltetrahydrofolate  (c0pr)
   Genes: fig|6666666.670881.peg.194

22. 5-methyltetrahydrofolate:NAD+ oxidoreductase (rxn04954_c0pr), EC 1.5.1.20
   NAD + 5-Methyltetrahydrofolate ⇌ NADH + H+ + 5-10-Methylenetetrahydrofolate  (c0pr)
   Genes: fig|6666666.670881.peg.1790